bin18.mdl (vicru93/Community-scale-metabolic-modelling-in-AD): Transport, Inner Membrane
Organism: an organism or community that the file does not name
20 reactions and 35 genes.
The model file names no subsystems; reactions are grouped by the subsystem or pathway that their identifiers have in BiGG, VMH, KEGG or MetaCyc, so a group may be only a fragment of its pathway.

- Phosphoenolpyruvate [cytosol] + D-Fructose [extracellular space] ⇌ Pyruvate [cytosol] + D-fructose-1-phosphate [cytosol]. D-fructose transport via PEP:Pyr PTS, encoded by bin18_SPAdes_re-assembly_contigs.fa_assembly.RAST.CDS.186_mRNA and bin18_SPAdes_re-assembly_contigs.fa_assembly.RAST.CDS.186.
- Phosphoenolpyruvate [cytosol] + Maltose [extracellular space] ⇌ Pyruvate [cytosol] + maltose-6-phosphate [cytosol]. maltose transport via PEP:Pyr PTS, encoded by bin18_SPAdes_re-assembly_contigs.fa_assembly.RAST.CDS.186_mRNA and bin18_SPAdes_re-assembly_contigs.fa_assembly.RAST.CDS.186 and bin18_SPAdes_re-assembly_contigs.fa_assembly.RAST.CDS.1270.
- Phosphoenolpyruvate [cytosol] + Dulcose [extracellular space] ⇌ Pyruvate [cytosol] + Galactitol 1-phosphate [cytosol]. Galactitol transport via PEP:Pyr PTS, encoded by bin18_SPAdes_re-assembly_contigs.fa_assembly.RAST.CDS.186_mRNA and bin18_SPAdes_re-assembly_contigs.fa_assembly.RAST.CDS.186.
- Phosphoenolpyruvate [cytosol] + Ursin [extracellular space] ⇌ Pyruvate [cytosol] + Arbutin-6P [cytosol]. arbutin transport via PEP:Pyr PTS, encoded by bin18_SPAdes_re-assembly_contigs.fa_assembly.RAST.CDS.186_mRNA and bin18_SPAdes_re-assembly_contigs.fa_assembly.RAST.CDS.186.
- Phosphoenolpyruvate [cytosol] + D-Mannose [extracellular space] ⇌ Pyruvate [cytosol] + D-mannose-6-phosphate [cytosol]. D-mannose transport via PEP:Pyr PTS, encoded by bin18_SPAdes_re-assembly_contigs.fa_assembly.RAST.CDS.186 and bin18_SPAdes_re-assembly_contigs.fa_assembly.RAST.CDS.1006_mRNA and bin18_SPAdes_re-assembly_contigs.fa_assembly.RAST.CDS.186_mRNA and bin18_SPAdes_re-assembly_contigs.fa_assembly.RAST.CDS.1006 and bin18_SPAdes_re-assembly_contigs.fa_assembly.RAST.CDS.1005.
- Pyruvate [extracellular space] + H+ [extracellular space] ⇌ Pyruvate [cytosol] + H+ [cytosol]. pyruvate reversible transport via proton symport, no gene assigned.
- H2O [cytosol] + ATP [cytosol] + ethanesulfonate [extracellular space] → ADP [cytosol] + Phosphate [cytosol] + H+ [cytosol] + ethanesulfonate [cytosol]. ethanesulfonate transport via ABC system, encoded by bin18_SPAdes_re-assembly_contigs.fa_assembly.RAST.CDS.472 and bin18_SPAdes_re-assembly_contigs.fa_assembly.RAST.CDS.472_mRNA.
- H2O [cytosol] + ATP [cytosol] + D-Methionine [extracellular space] → ADP [cytosol] + Phosphate [cytosol] + H+ [cytosol] + D-Methionine [cytosol]. D-methionine transport via ABC system (EC 7.4.2.j), encoded by bin18_SPAdes_re-assembly_contigs.fa_assembly.RAST.CDS.1184_mRNA and bin18_SPAdes_re-assembly_contigs.fa_assembly.RAST.CDS.1183 and bin18_SPAdes_re-assembly_contigs.fa_assembly.RAST.CDS.1184 and bin18_SPAdes_re-assembly_contigs.fa_assembly.RAST.CDS.1183_mRNA.
- H2O [cytosol] + ATP [cytosol] + Isethionate [extracellular space] → ADP [cytosol] + Phosphate [cytosol] + H+ [cytosol] + Isethionate [cytosol]. Isethionate transport via ABC system, encoded by bin18_SPAdes_re-assembly_contigs.fa_assembly.RAST.CDS.472 and bin18_SPAdes_re-assembly_contigs.fa_assembly.RAST.CDS.472_mRNA.
- H2O [cytosol] + ATP [cytosol] + butanesulfonate [extracellular space] → ADP [cytosol] + Phosphate [cytosol] + H+ [cytosol] + butanesulfonate [cytosol]. butanesulfonate transport via ABC system, encoded by bin18_SPAdes_re-assembly_contigs.fa_assembly.RAST.CDS.472 and bin18_SPAdes_re-assembly_contigs.fa_assembly.RAST.CDS.472_mRNA.
- H+ [extracellular space] + BET [extracellular space] ⇌ H+ [cytosol] + BET [cytosol]. Glycine betaine transport via proton symport, reversible (EC 2.A.1.6.-), encoded by bin18_SPAdes_re-assembly_contigs.fa_assembly.RAST.CDS.605_mRNA and bin18_SPAdes_re-assembly_contigs.fa_assembly.RAST.CDS.605.
- D-Glucose [extracellular space] + Phosphoenolpyruvate [cytosol] → Pyruvate [cytosol] + D-glucose-6-phosphate [cytosol]. D-glucose transport via PEP:Pyr PTS, encoded by bin18_SPAdes_re-assembly_contigs.fa_assembly.RAST.CDS.186 and bin18_SPAdes_re-assembly_contigs.fa_assembly.RAST.CDS.1270 and bin18_SPAdes_re-assembly_contigs.fa_assembly.RAST.CDS.186_mRNA and bin18_SPAdes_re-assembly_contigs.fa_assembly.RAST.CDS.187 and bin18_SPAdes_re-assembly_contigs.fa_assembly.RAST.CDS.187_mRNA.
- H2O [cytosol] + ATP [cytosol] + D-Ribose [extracellular space] → ADP [cytosol] + Phosphate [cytosol] + H+ [cytosol] + D-Ribose [cytosol]. monosaccharide-transporting ATPase (EC 3.6.3.17), encoded by bin18_SPAdes_re-assembly_contigs.fa_assembly.RAST.CDS.657 and bin18_SPAdes_re-assembly_contigs.fa_assembly.RAST.CDS.657_mRNA and bin18_SPAdes_re-assembly_contigs.fa_assembly.RAST.CDS.656_mRNA and bin18_SPAdes_re-assembly_contigs.fa_assembly.RAST.CDS.659 and bin18_SPAdes_re-assembly_contigs.fa_assembly.RAST.CDS.658_mRNA and bin18_SPAdes_re-assembly_contigs.fa_assembly.RAST.CDS.659_mRNA and bin18_SPAdes_re-assembly_contigs.fa_assembly.RAST.CDS.658 and bin18_SPAdes_re-assembly_contigs.fa_assembly.RAST.CDS.656.
- H2O [cytosol] + ATP [cytosol] + Sulfoacetate [extracellular space] → ADP [cytosol] + Phosphate [cytosol] + H+ [cytosol] + Sulfoacetate [cytosol]. sulfoacetate transport via ABC system, encoded by bin18_SPAdes_re-assembly_contigs.fa_assembly.RAST.CDS.472 and bin18_SPAdes_re-assembly_contigs.fa_assembly.RAST.CDS.472_mRNA.
- H2O [cytosol] + ATP [cytosol] + methanesulfonate [extracellular space] → ADP [cytosol] + Phosphate [cytosol] + H+ [cytosol] + methanesulfonate [cytosol]. methanesulfonate transport via ABC system, encoded by bin18_SPAdes_re-assembly_contigs.fa_assembly.RAST.CDS.472 and bin18_SPAdes_re-assembly_contigs.fa_assembly.RAST.CDS.472_mRNA.
- H2O [cytosol] + ATP [cytosol] + L-Valine [extracellular space] → ADP [cytosol] + Phosphate [cytosol] + H+ [cytosol] + L-Valine [cytosol]. nonpolar-amino-acid-transporting ATPase (EC 3.6.3.22), encoded by bin18_SPAdes_re-assembly_contigs.fa_assembly.RAST.CDS.1502 and bin18_SPAdes_re-assembly_contigs.fa_assembly.RAST.CDS.1408_mRNA and bin18_SPAdes_re-assembly_contigs.fa_assembly.RAST.CDS.1501 and bin18_SPAdes_re-assembly_contigs.fa_assembly.RAST.CDS.1409_mRNA and bin18_SPAdes_re-assembly_contigs.fa_assembly.RAST.CDS.1409 and bin18_SPAdes_re-assembly_contigs.fa_assembly.RAST.CDS.1408 and bin18_SPAdes_re-assembly_contigs.fa_assembly.RAST.CDS.1407_mRNA and bin18_SPAdes_re-assembly_contigs.fa_assembly.RAST.CDS.1407 and bin18_SPAdes_re-assembly_contigs.fa_assembly.RAST.CDS.1501_mRNA and bin18_SPAdes_re-assembly_contigs.fa_assembly.RAST.CDS.1502_mRNA.
- Propionate [extracellular space] + Na+ [extracellular space] ⇌ Propionate [cytosol] + Na+ [cytosol]. Na+/Propionate symporter (periplasm), encoded by bin18_SPAdes_re-assembly_contigs.fa_assembly.RAST.CDS.1615.
- Acetate [extracellular space] + H+ [extracellular space] ⇌ Acetate [cytosol] + H+ [cytosol]. acetate reversible transport via proton symport (EC 2.A.1.13.-), no gene assigned.
- Formate [extracellular space] + H+ [extracellular space] ⇌ Formate [cytosol] + H+ [cytosol]. formate transport in via proton symport, no gene assigned.
- Mn2+ [extracellular space] + H+ [extracellular space] → Mn2+ [cytosol] + H+ [cytosol]. manganese transport in via proton symport (EC 2.A.55.-.-), no gene assigned.

Genes: bin18_SPAdes_re-assembly_contigs.fa_assembly.RAST.CDS.186_mRNA, bin18_SPAdes_re-assembly_contigs.fa_assembly.RAST.CDS.186, bin18_SPAdes_re-assembly_contigs.fa_assembly.RAST.CDS.1270, bin18_SPAdes_re-assembly_contigs.fa_assembly.RAST.CDS.472, bin18_SPAdes_re-assembly_contigs.fa_assembly.RAST.CDS.472_mRNA, bin18_SPAdes_re-assembly_contigs.fa_assembly.RAST.CDS.1184_mRNA, bin18_SPAdes_re-assembly_contigs.fa_assembly.RAST.CDS.1183, bin18_SPAdes_re-assembly_contigs.fa_assembly.RAST.CDS.1184, bin18_SPAdes_re-assembly_contigs.fa_assembly.RAST.CDS.1183_mRNA, bin18_SPAdes_re-assembly_contigs.fa_assembly.RAST.CDS.1006_mRNA, bin18_SPAdes_re-assembly_contigs.fa_assembly.RAST.CDS.1006, bin18_SPAdes_re-assembly_contigs.fa_assembly.RAST.CDS.1005, bin18_SPAdes_re-assembly_contigs.fa_assembly.RAST.CDS.605_mRNA, bin18_SPAdes_re-assembly_contigs.fa_assembly.RAST.CDS.605, bin18_SPAdes_re-assembly_contigs.fa_assembly.RAST.CDS.187, bin18_SPAdes_re-assembly_contigs.fa_assembly.RAST.CDS.187_mRNA, bin18_SPAdes_re-assembly_contigs.fa_assembly.RAST.CDS.657, bin18_SPAdes_re-assembly_contigs.fa_assembly.RAST.CDS.657_mRNA, bin18_SPAdes_re-assembly_contigs.fa_assembly.RAST.CDS.656_mRNA, bin18_SPAdes_re-assembly_contigs.fa_assembly.RAST.CDS.659, bin18_SPAdes_re-assembly_contigs.fa_assembly.RAST.CDS.658_mRNA, bin18_SPAdes_re-assembly_contigs.fa_assembly.RAST.CDS.659_mRNA, bin18_SPAdes_re-assembly_contigs.fa_assembly.RAST.CDS.658, bin18_SPAdes_re-assembly_contigs.fa_assembly.RAST.CDS.656, bin18_SPAdes_re-assembly_contigs.fa_assembly.RAST.CDS.1502, bin18_SPAdes_re-assembly_contigs.fa_assembly.RAST.CDS.1408_mRNA, bin18_SPAdes_re-assembly_contigs.fa_assembly.RAST.CDS.1501, bin18_SPAdes_re-assembly_contigs.fa_assembly.RAST.CDS.1409_mRNA, bin18_SPAdes_re-assembly_contigs.fa_assembly.RAST.CDS.1409, bin18_SPAdes_re-assembly_contigs.fa_assembly.RAST.CDS.1408, bin18_SPAdes_re-assembly_contigs.fa_assembly.RAST.CDS.1407_mRNA, bin18_SPAdes_re-assembly_contigs.fa_assembly.RAST.CDS.1407, bin18_SPAdes_re-assembly_contigs.fa_assembly.RAST.CDS.1501_mRNA, bin18_SPAdes_re-assembly_contigs.fa_assembly.RAST.CDS.1502_mRNA, bin18_SPAdes_re-assembly_contigs.fa_assembly.RAST.CDS.1615